One subsystem of Clostridioides_4 (cgj-tang/MAMBO_MCMC_run), a genome-scale metabolic model of Clostridioides difficile BI1: 8 reactions and 8 genes.
The model file names no subsystems; reactions are grouped by the subsystem or pathway that their identifiers have in BiGG, VMH, KEGG or MetaCyc, so a group may be only a fragment of its pathway.

1. D ribulose 5 phosphate formate lyase L 3 4 dihydroxybutan 2 one 4 phosphate forming, EC 4.1.99.12
   D-Ribulose5-phosphate → Formate + H+ + 3-4-dihydroxy-2-butanone4-phosphate  (cytosol_0)
   Genes: (fig|699034.5.peg.1730) and (fig|699034.5.peg.1730)

2. 5 amino 6 D ribitylaminouracil butanedionetransferase, EC 2.5.1.78
   4--1-D-Ribitylamino-5-aminouracil + 3-4-dihydroxy-2-butanone4-phosphate ⇌ 2 H2O + Phosphate + H+ + 6-7-Dimethyl-8--1-D-ribityllumazine  (cytosol_0)
   Genes: fig|699034.5.peg.1729

3. 6 7 Dimethyl 8 1 D ribityllumazine 6 7 dimethyl 8 1 D ribityllumazine 2 3 butanediyltransferase, EC 2.5.1.9
   H+ + 2 6-7-Dimethyl-8--1-D-ribityllumazine → Riboflavin + 4--1-D-Ribitylamino-5-aminouracil  (cytosol_0)
   Genes: fig|699034.5.peg.1731

4. ATP:riboflavin 5'-phosphotransferase, EC 2.7.1.26
   ATP + Riboflavin ⇌ ADP + FMN + H+  (cytosol_0)
   Genes: (fig|699034.5.peg.1246) and (fig|699034.5.peg.1246)

5. ATP:FMN adenylyltransferase, EC 2.7.7.2
   ATP + FMN → PPi + FAD  (cytosol_0)
   Genes: (fig|699034.5.peg.1246) and (fig|699034.5.peg.1246)

6. GTP 7 8 8 9 dihydrolase diphosphate forming, EC 3.5.4.25
   3 H2O + GTP → PPi + Formate + 3 H+ + 2,5-Diamino-6-(5'-phosphoribosylamino)-4-pyrimidineone  (cytosol_0)
   Genes: fig|699034.5.peg.1730

7. 2 5 Diamino 6 hydroxy 4 5 phosphoribosylamino pyrimidine 2 aminohydrolase, EC 3.5.4.26
   H2O + H+ + 2,5-Diamino-6-(5'-phosphoribosylamino)-4-pyrimidineone → NH3 + 5-Amino-6--5-phosphoribosylaminouracil  (cytosol_0)
   Genes: ((fig|699034.5.peg.1732) and (fig|699034.5.peg.1732)) or ((fig|699034.5.peg.1690) or (fig|699034.5.peg.3197) or (fig|699034.5.peg.2078))

8. 5-amino-6-(5-phosphoribitylamino)uracil:NADP+ 1'-oxidoreductase, EC 1.1.1.193
   NADP + 5-Amino-6--5-phosphoribitylaminouracil ⇌ NADPH + H+ + 5-Amino-6--5-phosphoribosylaminouracil  (cytosol_0)
   Genes: (fig|699034.5.peg.1732) or (fig|699034.5.peg.1732)

Genes: fig|699034.5.peg.1730, fig|699034.5.peg.1246, fig|699034.5.peg.1729, fig|699034.5.peg.1731, fig|699034.5.peg.1732, fig|699034.5.peg.1690, fig|699034.5.peg.3197, fig|699034.5.peg.2078

Subsystem: Riboflavin metabolism